# Pentose phosphate pathway - Bradyrhizobium sp. RDM4
KEGG pathway brar00030
Organism: Bradyrhizobium sp. RDM4 (Prokaryotes > Bacteria > Alphaproteobacteria > Bradyrhizobium)
Genes are placed on KEGG's reference pathway by orthology. The organism may not use every step.
Only part of this genome's gene assignments is listed here.
Class: Metabolism > Carbohydrate metabolism

The pentose phosphate pathway is a process of glucose turnover that produces NADPH as reducing equivalents and pentoses as essential parts of nucleotides. There are two different phases in the pathway. One is irreversible oxidative phase in which glucose-6P is converted to ribulose-5P by oxidative decarboxylation, and NADPH is generated. The other is reversible non-oxidative phase in which phosphorylated sugars are interconverted to generate xylulose-5P, ribulose-5P, and ribose-5P. Phosphoribosyl pyrophosphate (PRPP) formed from ribose-5P is an activated compound used in the biosynthesis of histidine and purine/pyrimidine nucleotides. This pathway map also shows the Entner-Doudoroff pathway where 6-P-gluconate is dehydrated and then cleaved into pyruvate and glyceraldehyde-3P.

Pentose phosphate pathway (Pentose phosphate cycle) (module M00004, partly present)
1) beta-D-Glucose 6-phosphate => D-Glucono-1,5-lactone 6-phosphate. Reaction R02736 or R10907.
2) D-Glucono-1,5-lactone 6-phosphate => 6-Phospho-D-gluconate. D-Glucono-1,5-lactone 6-phosphate + H2O <=> 6-Phospho-D-gluconate (R02035, EC 3.1.1.31). Catalysed by 6-phosphogluconolactonase: pgl (ACKN7S_16390).
3) 6-Phospho-D-gluconate => D-Ribulose 5-phosphate. 6-Phospho-D-gluconate + NADP+ <=> D-Ribulose 5-phosphate + CO2 + NADPH + H+ (R01528, EC 1.1.1.44). Catalysed by 6-phosphogluconate dehydrogenase: gnd (ACKN7S_16400). Alternatively: 6-Phospho-D-gluconate + NAD+ <=> D-Ribulose 5-phosphate + CO2 + NADH + H+ (R10221, EC 1.1.1.343). Catalysed by 6-phosphogluconate dehydrogenase: gnd.
4) D-Ribulose 5-phosphate <=> D-Xylulose 5-phosphate. Reaction R01529.
5) From the product of step 3: D-Ribulose 5-phosphate <=> D-Ribose 5-phosphate. D-Ribose 5-phosphate <=> D-Ribulose 5-phosphate (R01056, EC 5.3.1.6). Catalysed by ribose 5-phosphate isomerase A: rpiA (ACKN7S_32565).
6) D-Ribose 5-phosphate + D-Xylulose 5-phosphate <=> Sedoheptulose 7-phosphate + D-Glyceraldehyde 3-phosphate. Sedoheptulose 7-phosphate + D-Glyceraldehyde 3-phosphate <=> D-Ribose 5-phosphate + D-Xylulose 5-phosphate (R01641, EC 2.2.1.1). Catalysed by transketolase: tkt (ACKN7S_37865), tkt (ACKN7S_40285).
7) Sedoheptulose 7-phosphate + D-Glyceraldehyde 3-phosphate <=> D-Erythrose 4-phosphate + D-Fructose 6-phosphate. Reaction R08575.
8) D-Erythrose 4-phosphate + D-Xylulose 5-phosphate <=> D-Fructose 6-phosphate + D-Glyceraldehyde 3-phosphate. D-Fructose 6-phosphate + D-Glyceraldehyde 3-phosphate <=> D-Erythrose 4-phosphate + D-Xylulose 5-phosphate (R01067, EC 2.2.1.1). Catalysed by transketolase: tkt.
9) D-Fructose 6-phosphate <=> alpha-D-Glucose 6-phosphate. Reaction R13199.
10) alpha-D-Glucose 6-phosphate <=> beta-D-Glucose 6-phosphate. Reaction R02739.

Further reactions
  2-Dehydro-3-deoxy-6-phospho-D-gluconate <=> D-Glyceraldehyde 3-phosphate + Pyruvate (R05605, EC 4.1.2.14). Catalysed by 2-dehydro-3-deoxyphosphogluconate aldolase / (4S)-4-hydroxy-2-oxoglutarate aldolase: eda (ACKN7S_31890).
  D-Fructose 1,6-bisphosphate => D-Fructose 6-phosphate. D-Fructose 1,6-bisphosphate + H2O <=> D-Fructose 6-phosphate + Orthophosphate (R00762, EC 3.1.3.11). Catalysed by fructose-1,6-bisphosphatase II / sedoheptulose-1,7-bisphosphatase: glpX (ACKN7S_30040).
  D-Ribose <=> D-Ribose 5-phosphate. ATP + D-Ribose <=> ADP + D-Ribose 5-phosphate (R01051, EC 2.7.1.15). Catalysed by ribokinase: rbsK (ACKN7S_35645).
  alpha-D-Ribose 1-phosphate <=> D-Ribose 5-phosphate (R01057, EC 5.4.2.2). Catalysed by phosphoglucomutase: pgm (ACKN7S_38895).
  Deoxyribose <=> 2-Deoxy-D-ribose 5-phosphate. 2-Deoxy-D-ribose 5-phosphate + ADP <=> Deoxyribose + ATP (R02750, EC 2.7.1.15). Catalysed by ribokinase: rbsK.
